Nicotinate and nicotinamide metabolism in Alteromonas macleodii
Subsystem of MIT1002_union_SEED_model (C-CoMP-STC/GEM-mit1002), a genome-scale metabolic model of Alteromonas macleodii. It holds 17 reactions and 24 genes.
The model file names no subsystems; reactions are grouped by the subsystem or pathway that their identifiers have in BiGG, VMH, KEGG or MetaCyc, so a group may be only a fragment of its pathway.

reaction | equation | compartment | EC | gene rule | PMID
NADPH:NAD+ oxidoreductase (B-specific) | NAD + NADPH => NADH + NADP | cytosol_0 | 1.6.1.1, 1.6.1.2, 1.6.1.3 | MIT1002_03373 or MIT1002_03907 or MIT1002_03909 | -
ATP:NAD+ 2'-phosphotransferase | ATP + NAD <=> NADP + ADP + H+ | cytosol_0 | 2.7.1.23 | MIT1002_01445 | -
Methylitaconate delta2-delta3-isomerase | Methylitaconate <=> Dimethylmaleic acid | cytosol_0 | 5.3.3.6 | MIT1002_02321 or MIT1002_01306 | -
NAD+ phosphohydrolase | H2O + NAD => AMP + 2 H+ + Nicotinamide ribonucleotide | cytosol_0 | 3.6.1.22, 3.6.1.9 | MIT1002_00795 or MIT1002_00223 or MIT1002_03797 | -
Nicotinamide ribonucleotide phosphohydrolase | H2O + Nicotinamide ribonucleotide => Phosphate + N-Ribosylnicotinamide | cytosol_0 | 3.1.3.5 | MIT1002_00703 or MIT1002_00705 or MIT1002_03991 or MIT1002_01726 or MIT1002_00713 or MIT1002_00704 or MIT1002_00871 | -
N-Ribosylnicotinamide:orthophosphate ribosyltransferase | Phosphate + N-Ribosylnicotinamide <=> H+ + Nicotinamide + Ribose 1-phosphate | cytosol_0 | 2.4.2.1 | MIT1002_01116 | -
Nicotinate D-ribonucleoside:orthophosphate ribosyltransferase | Phosphate + Nicotinate D-ribonucleoside <=> H+ + Niacin + Ribose 1-phosphate | cytosol_0 | 2.4.2.1 | MIT1002_01116 | -
Nicotinamide-D-ribonucleotide amidohydrolase | H2O + Nicotinamide ribonucleotide <=> NH3 + Nicotinate ribonucleotide | cytosol_0 | 3.5.1.42 | MIT1002_00954 | -
Nicotinate D-ribonucleotide phosphohydrolase | H2O + Nicotinate ribonucleotide => Phosphate + Nicotinate D-ribonucleoside | cytosol_0 | 3.1.3.5 | MIT1002_00713 or MIT1002_00704 or MIT1002_00871 or MIT1002_03991 or MIT1002_00705 or MIT1002_00703 or MIT1002_01726 | -
Deamino-NAD+ nucleotidohydrolase | H2O + Deamido-NAD <=> AMP + 2 H+ + Nicotinate ribonucleotide | cytosol_0 | 3.6.1.22, 3.6.1.9 | MIT1002_00795 or MIT1002_00223 or MIT1002_03797 | -
ATP:nicotinamide-nucleotide adenylyltransferase | ATP + Nicotinate ribonucleotide => PPi + Deamido-NAD | cytosol_0 | 2.7.7.1, 2.7.7.18 | MIT1002_01854 | -
Deamido-NAD+:L-glutamine amido-ligase (AMP-forming) | H2O + ATP + L-Glutamine + Deamido-NAD => NAD + PPi + AMP + L-Glutamate + 2 H+ | cytosol_0 | 6.3.5.1 | MIT1002_01027 | -
deamido NAD plus ammonia ligase AMP forming | ATP + NH3 + Deamido-NAD => NAD + PPi + AMP + 2 H+ | cytosol_0 | 6.3.1.5, 6.3.5.1 | MIT1002_02727 or MIT1002_01027 | -
ATP:nicotinamide-nucleotide adenylyltransferase | ATP + Nicotinamide ribonucleotide => NAD + PPi | cytosol_0 | 2.7.7.1, 2.7.7.18 | MIT1002_01854 | -
L aspartate oxygen oxidoreductase | O2 + L-Aspartate => H2O2 + H+ + Iminoaspartate | cytosol_0 | 1.4.3.16 | MIT1002_02720 | -
glycerone phosphate iminosuccinate alkyltransferase cyclizing | Glycerone-phosphate + Iminoaspartate => 2 H2O + Phosphate + Quinolinate | cytosol_0 | 2.5.1.72 | MIT1002_01344 | -
Nicotinate nucleotide pyrophosphate phosphoribosyltransferase carboxylating | H+ + PRPP + Quinolinate => CO2 + PPi + Nicotinate ribonucleotide | cytosol_0 | 2.4.2.19 | MIT1002_03008 | -